One subsystem of AGORA 1.03 Lactobacillus plantarum WCFS1, a genome-scale metabolic model of Lactobacillus plantarum WCFS1: 10 reactions and 12 genes.

- D-Fructose 1-phosphate <-> Dihydroxyacetone phosphate + D-Glyceraldehyde in the cytosol. D-Fructose 1-Phosphate D-Glyceraldehyde-3-Phosphate-Lyase (EC 4.1.2.13), encoded by 220668.9.peg.280.
- L-Rhamnulose 1-phosphate <-> Dihydroxyacetone phosphate + (S)-lactaldehyde in the cytosol. Rhamnulose-1-phosphate aldolase (EC 4.1.2.19), encoded by 220668.9.peg.2997.
- ATP + D-Mannose -> ADP + H+ + D-Mannose 6-phosphate in the cytosol. Hexokinase (D-Mannose:ATP) (EC 2.7.1.1, 2.7.1.7), no gene assigned.
- D-Mannose 6-phosphate <-> D-Fructose 6-phosphate in the cytosol. Mannose-6-Phosphate Isomerase (EC 5.3.1.8), encoded by 220668.9.peg.2014.
- D-Fructose 6-phosphate + phosphate -> Acetyl phosphate + D-Erythrose 4-phosphate + H2O in the cytosol. D-Fructose-6-phosphate D-erythrose-4-phosphate-lyase, encoded by 220668.9.peg.2227 or 220668.9.peg.2961.
- D-Mannitol 1-phosphate + NAD+ <-> D-Fructose 6-phosphate + H+ + NADH in the cytosol. mannitol-1-phosphate 5-dehydrogenase (EC 1.1.1.17), encoded by 220668.9.peg.194.
- NAD+ + D-Sorbitol 6-phosphate <-> D-Fructose 6-phosphate + H+ + NADH in the cytosol. sorbitol-6-phosphate dehydrogenase (EC 1.1.1.140), encoded by 220668.9.peg.3025 or 220668.9.peg.3055.
- ATP + D-Fructose -> ADP + D-Fructose 6-phosphate + H+ in the cytosol. Hexokinase (D-Fructose:ATP) (EC 2.7.1.1, 2.7.1.4), encoded by 220668.9.peg.152 or 220668.9.peg.3036.
- L-Rhamnose <-> L-Rhamnulose in the cytosol. L-rhamnose isomerase (EC 5.3.1.14), encoded by 220668.9.peg.2998.
- ATP + L-Rhamnulose -> ADP + H+ + L-Rhamnulose 1-phosphate in the cytosol. rhamnulokinase (EC 2.7.1.5), encoded by 220668.9.peg.3000.

Subsystem: Fructose and mannose metabolism